Cardiolipin Biosynthesis CL(12:0/12:0/16:0/22:1(11Z)) (SMP0005160, PW005958)

Organism: Saccharomyces cerevisiae
Category: Metabolic

Summary
The biosynthesis of cardiolipin (CL) begins in the endoplasmic reticulum. Glycerone phosphate interacts with an NADPH resulting in the release of NADP and glycerol 3-phosphate. Glycerol 3-phosphate reacts with glycerol-3-phosphate O-acyltransferase resulting in the release of 1-acyl-sn-glycerol 3-phosphate (lysophosphatidic acid or LysoPA). The resulting compound reacts with an acyl-CoA via lysophosphatidate acyltransferase, resulting in the release of a phosphatidic acid (PA or 1,2-diacyl-sn-glycerol 3-phosphate). Phosphatidic acid is transported to the mitochondrial outer membrane. Once in, it gets transported into the mitochondrial inner membrane. The phosphatidic acid reacts with cytidine triphosphate through a phosphatidate cytidyltransferase resulting in the release of a CDP-diacylglycerol (CDP-DG). The resulting compound reacts with a glycerol 3-phosphate through a CDP-diacylglycerol-glycerol-3-phosphate 3-phosphatidyltransferase resulting in the release of cytidine monophosphate and phosphatidylglycerophosphate (PGP). PGP reacts with phosphatidylglycerophosphatase GEP4 resulting in the release of phosphatidylglycerol (PG). PG reacts with a CDP-DG through a cardiolipin synthase resulting in the release of CL and cytidine monophosphate. Cardiolipin remodelling begins with the removal of an acyl chain to form 1-monolysocardiolipin (1-MLCL) via the lipase Cld1p. This is followed by the enzyme Taz1p transferring an acyl chain from a phospholipid (e.g. phosphatidylcholine) to reform cardiolipin.

Proteins
Glycerol-3-phosphate O-acyltransferase 2 (GPT2, P36148); Glycerol-3-phosphate O-acyltransferase 1 (SCT1, P32784); acyl-CoA:lyso-phospholipid acyltransferase (ALE1, Q08548); Probable 1-acyl-sn-glycerol-3-phosphate acyltransferase (SLC1, P33333); Lipase 4 (TGL4, P36165); Lysophosphatidic acid:oleoyl-CoA acyltransferase 1 (LOA1, Q06508); Lipase 5 (TGL5, Q12043); CDP-diacylglycerol--glycerol-3-phosphate 3-phosphatidyltransferase (PGS1, P25578); Phosphatidate cytidylyltransferase, mitochondrial (TAM41, P53230); Phosphatidylglycerophosphatase GEP4, mitochondrial (GEP4, P38812); Protein UPS1, mitochondrial (UPS1, Q05776); Mitochondrial distribution and morphology protein 34 (MDM34, P53083); Phosphatidate cytidylyltransferase (CDS1, P38221); Mitochondrial distribution and morphology protein 35 (MDM35, O60200); Maintenance of mitochondrial morphology protein 1 (MMM1, P41800); Mitochondrial distribution and morphology protein 10 (MDM10, P18409); Mitochondrial distribution and morphology protein 12 (MDM12, Q92328); Cardiolipin synthase (CMP-forming) (CRD1, Q07560); lipase Cldp1 (CENPK1137D_3078, N1P9W4); transacylase Taz1p (CENPK1137D_1833, N1NWI7)

Metabolites
(2E)-Hexadecenoyl-CoA; 1-MLCL(0:0/12:0/12:0/16:0); 1-palmitoylglycerol 3-phosphate; 2-MLCL(12:0/12:0/16:0/0:0); CDP-DG(12:0/12:0); CDP-DG(16:0/16:0); CL(12:0/12:0/16:0/22:1(11Z)); Coenzyme A; Cytidine monophosphate; Cytidine triphosphate; Glycerol 3-phosphate; Glycerone phosphate; Hydrogen Ion; NADP; NADPH; PA(12:0/12:0); PG(12:0/12:0); PGP(12:0/12:0); Palmityl-CoA; Phosphate; Pyrophosphate; Water

Reactions and transport
1. Hydrogen Ion + Glycerone phosphate + NADPH => NADP + Glycerol 3-phosphate
2. (2E)-Hexadecenoyl-CoA + Glycerol 3-phosphate => Coenzyme A + 1-palmitoylglycerol 3-phosphate; enzyme: Glycerol-3-phosphate O-acyltransferase (GPT2, SCT1)
3. Palmityl-CoA + 1-palmitoylglycerol 3-phosphate => Coenzyme A + PA(12:0/12:0); enzyme: oleoyl-CoA: lysophosphatidate acyltransferase (LOA1, ALE1, TGL4, SLC1, TGL5)
4. Transport: PA(12:0/12:0) [Endoplasmic Reticulum] => PA(12:0/12:0) [Mitochondrial Outer Membrane]; transporter: ERMES COMPLEX (MMM1, MDM12, MDM10, MDM34)
5. Transport: PA(12:0/12:0) [Mitochondrial Outer Membrane] => PA(12:0/12:0) [Inner Membrane]; transporter: Ups1/Mdm35p heterodimer (UPS1, MDM35)
6. Cytidine triphosphate + Hydrogen Ion + PA(12:0/12:0) => CDP-DG(12:0/12:0) + Pyrophosphate; enzyme: Phosphatidate cytidylyltransferase (CDS1, TAM41); EC 2.7.7.41
7. CDP-DG(12:0/12:0) + Glycerol 3-phosphate => Cytidine monophosphate + PGP(12:0/12:0) + Hydrogen Ion; enzyme: CDP-diacylglycerol--glycerol-3-phosphate 3-phosphatidyltransferase (PGS1); EC 2.7.8.5
8. Water + PGP(12:0/12:0) => PG(12:0/12:0) + Phosphate; enzyme: Phosphatidylglycerophosphatase GEP4, mitochondrial (GEP4); EC 3.1.3.27
9. PG(12:0/12:0) + CDP-DG(16:0/16:0) => Cytidine monophosphate + Hydrogen Ion + CL(12:0/12:0/16:0/22:1(11Z)); enzyme: Cardiolipin synthase (CMP-forming) (CRD1); EC 2.7.8.41
10. CL(12:0/12:0/16:0/22:1(11Z)) => CL(12:0/12:0/16:0/22:1(11Z)) (the change is not specified)
11. CL(12:0/12:0/16:0/22:1(11Z)) => 1-MLCL(0:0/12:0/12:0/16:0); enzyme: lipase Cldp1 (CENPK1137D_3078)
12. 1-MLCL(0:0/12:0/12:0/16:0) => 2-MLCL(12:0/12:0/16:0/0:0)
13. 2-MLCL(12:0/12:0/16:0/0:0) => 2-MLCL(12:0/12:0/16:0/0:0) (the change is not specified)
14. 2-MLCL(12:0/12:0/16:0/0:0) => CL(12:0/12:0/16:0/22:1(11Z)); enzyme: transacylase Taz1p (CENPK1137D_1833)